SRR22360819_bin.26 (ParkinsonLab/Chicken_microbiome): MUC-GLYCAN DEG
Organism: an organism or community that the file does not name
32 reactions and 2 genes.

1. Lactose galactohydrolase, EC 3.2.1.108
   H2O + LACT -> D-Glucose + Galactose  (cytosol)
   Genes: k141_14912_10012_11643

2. Galactosylglycerol galactohydrolase, EC 3.2.1.22
   H2O + Galactosylglycerol -> Glycerol + Galactose  (cytosol)
   Genes: k141_107749_12394_10628

3. 3-O-alpha-D-Galactosyl-1D-myo-inositol galactohydrolase, EC 3.2.1.22
   H2O + Galactinol -> Galactose + L-Inositol  (cytosol)
   Genes: k141_107749_12394_10628

4. Epimelibiose galactohydrolase, EC 3.2.1.22
   H2O + Epimelibiose -> Galactose + D-Mannose  (cytosol)
   Genes: k141_107749_12394_10628

5. Melibiitol galactohydrolase, EC 3.2.1.22
   H2O + Melibiitol -> Galactose + Sorbitol  (cytosol)
   Genes: k141_107749_12394_10628

6. a-galactosidase (stachyose), EC 3.2.1.22
   H2O + Stachyose -> Galactose + Melitose  (cytosol)
   Genes: k141_107749_12394_10628

7. Raffinose galactohydrolase, EC 3.2.1.22
   H2O + Melitose -> Sucrose + Galactose  (cytosol)
   Genes: k141_107749_12394_10628

8. Raffinose galactohydrolase, EC 3.2.1.22
   H2O + Melitose -> Sucrose + beta D-Galactose  (cytosol)
   Genes: k141_107749_12394_10628

9. Raffinose galactohydrolase, EC 3.2.1.22
   H2O + Melitose -> Sucrose + alpha-D-Galactose  (cytosol)
   Genes: k141_107749_12394_10628

10. alpha-galactosidase, putative / melibiase, putative / alpha-D-galactoside galactohydrolase, putative, EC 3.2.1.22
   H2O + Digalactosylceramide <-> Galactose + Cerebroside  (cytosol)
   Genes: k141_107749_12394_10628

11. alpha-galactosidase, putative / melibiase, putative / alpha-D-galactoside galactohydrolase, putative, EC 3.2.1.22
   H2O + DGDG <-> Galactose + MGDG  (cytosol)
   Genes: k141_107749_12394_10628

12. rxn03838, EC 3.2.1.22
   H2O + Manninotriose -> Galactose + Melibiose  (cytosol)
   Genes: k141_107749_12394_10628

13. melibiose galactohydrolase, EC 3.2.1.22
   H2O + Melibiose -> D-Glucose + Galactose  (cytosol)
   Genes: k141_107749_12394_10628

14. alpha-D-galactosidase, EC 3.2.1.22
   H2O + Melibiose -> beta-D-Glucose + alpha-D-Galactose  (cytosol)
   Genes: k141_107749_12394_10628

15. melibiose galactohydrolase, EC 3.2.1.22
   H2O + Melibiose -> ALPHA-D-GLUCOSE + alpha-D-Galactose  (cytosol)
   Genes: k141_107749_12394_10628

16. Digalactosylceramide galactohydrolase, EC 3.2.1.22
   H2O + Digalactosylceramide -> Galactose + Cerebroside  (cytosol)
   Genes: k141_107749_12394_10628

17. Digalactosyl-diacylglycerol galactohydrolase, EC 3.2.1.22
   H2O + DGDG -> Galactose + MGDG  (cytosol)
   Genes: k141_107749_12394_10628

18. Galactosylglycerol galactohydrolase, EC 3.2.1.22
   H2O + Galactosylglycerol -> Glycerol + beta D-Galactose  (cytosol)
   Genes: k141_107749_12394_10628

19. Galactosylglycerol galactohydrolase, EC 3.2.1.22
   H2O + Galactosylglycerol -> Glycerol + alpha-D-Galactose  (cytosol)
   Genes: k141_107749_12394_10628

20. 1-alpha-D-Galactosyl-myo-inositol galactohydrolase, EC 3.2.1.22
   H2O + Galactinol -> L-Inositol + beta D-Galactose  (cytosol)
   Genes: k141_107749_12394_10628

21. 1-alpha-D-Galactosyl-myo-inositol galactohydrolase, EC 3.2.1.22
   H2O + Galactinol -> L-Inositol + alpha-D-Galactose  (cytosol)
   Genes: k141_107749_12394_10628

22. Epimelibiose galactohydrolase, EC 3.2.1.22
   H2O + Epimelibiose -> alpha-D-Galactose + ALPHA-D-MANNOSE  (cytosol)
   Genes: k141_107749_12394_10628

23. Lactose galactohydrolase, EC 3.2.1.108
   H2O + LACT -> Galactose + ALPHA-D-GLUCOSE  (cytosol)
   Genes: k141_14912_10012_11643

24. Melibiitol galactohydrolase, EC 3.2.1.22
   H2O + Melibiitol -> Sorbitol + beta D-Galactose  (cytosol)
   Genes: k141_107749_12394_10628

25. Melibiitol galactohydrolase, EC 3.2.1.22
   H2O + Melibiitol -> Sorbitol + alpha-D-Galactose  (cytosol)
   Genes: k141_107749_12394_10628

26. R03634, EC 3.2.1.22
   H2O + Stachyose -> Melitose + beta D-Galactose  (cytosol)
   Genes: k141_107749_12394_10628

27. R03634, EC 3.2.1.22
   H2O + Stachyose -> Melitose + alpha-D-Galactose  (cytosol)
   Genes: k141_107749_12394_10628

28. Digalactosylceramide galactohydrolase, EC 3.2.1.22
   H2O + Digalactosylceramide -> Cerebroside + beta D-Galactose  (cytosol)
   Genes: k141_107749_12394_10628

29. Digalactosylceramide galactohydrolase, EC 3.2.1.22
   H2O + Digalactosylceramide -> Cerebroside + alpha-D-Galactose  (cytosol)
   Genes: k141_107749_12394_10628

30. Digalactosyl-diacylglycerol galactohydrolase, EC 3.2.1.22
   H2O + 2,3-Di-O-acyl-1-O-(6-O-alpha-D-galactosyl-beta-D-galactosyl)-D- glycerol -> MGDG + beta D-Galactose  (cytosol)
   Genes: k141_107749_12394_10628

31. Digalactosyl-diacylglycerol galactohydrolase, EC 3.2.1.22
   H2O + 2,3-Di-O-acyl-1-O-(6-O-alpha-D-galactosyl-beta-D-galactosyl)-D- glycerol -> MGDG + alpha-D-Galactose  (cytosol)
   Genes: k141_107749_12394_10628

32. R05549, EC 3.2.1.22
   H2O + Manninotriose -> Melibiose + alpha-D-Galactose  (cytosol)
   Genes: k141_107749_12394_10628

Genes: k141_14912_10012_11643, k141_107749_12394_10628